Xylene degradation in Yersinia enterocolitica subsp. palearctica serotype O:9 / biotype 3 (strain 105.5R(r))
Subsystem of Path2Models BMID000000140565, a genome-scale metabolic model of Yersinia enterocolitica subsp. palearctica serotype O:9 / biotype 3 (strain 105.5R(r)). It holds 4 reactions and 4 genes.
The model assigns no subsystems; reactions are grouped by the KEGG pathway of their KEGG reaction, so a group may be only a fragment of its pathway. Arrows are two-way because the pipeline did not curate directions.

1. acetaldehyde:NAD+ oxidoreductase (CoA-acetylating), EC 1.2.1.10
   H(+) + NADH(2-) + acetyl-CoA(4-) <=> CoA + acetaldehyde + NAD(+)  (intracellular)
   Genes: YE105_C2281
   KEGG R00228

2. propanal:NAD+ oxidoreductase (CoA-acylating), EC 1.2.1.10, 1.2.1.27
   H(+) + NADH(2-) + propionyl-CoA(4-) <=> CoA + NAD(+) + propanal  (intracellular)
   Genes: YE105_C1544
   KEGG R09097

3. R05247, EC 1.13.11.-, 1.14.12.-
   H(+) + NADH(2-) + dioxygen + p-cumate <=> cis-5,6-dihydroxy-4-isopropylcyclohexa-1,3-dienecarboxylate + NAD(+)  (intracellular)
   Genes: YE105_C3176
   KEGG R05247

4. 2-Hydroxy-5-methyl-cis,cis-muconate 2-Oxo-5-methyl-cis-muconate isomerase, EC 5.3.2.-
   2-Hydroxy-5-methyl-cis,cis-muconate <=> 5-methyl-2-oxo-3-hexene-1,6-dioate  (intracellular)
   Genes: YE105_C3782
   KEGG R05389

Genes: YE105_C2281, YE105_C1544, YE105_C3176, YE105_C3782